Butanoate metabolism - Synechococcus elongatus PCC6301
KEGG pathway syc00650
Organism: Synechococcus elongatus PCC6301 (Prokaryotes > Bacteria > Cyanobacteriota > Synechococcus)
Derived from the reference map by orthology, which does not show that the pathway is active here.
Class: Metabolism > Carbohydrate metabolism

Reactions:
- Succinate <=> Fumarate. Quinone + Succinate <=> Hydroquinone + Fumarate (R02164, EC 1.3.5.1). Catalysed by succinate dehydrogenase flavoprotein subunit: sdhA (syc0884_d); succinate dehydrogenase iron-sulfur subunit: sdhB (syc2519_d); succinate dehydrogenase cytochrome b subunit: syc1199_d.
- Pyruvate => (S)-2-Acetolactate. (S)-2-Acetolactate + CO2 <=> 2 Pyruvate (R00226, EC 2.2.1.6). Catalysed by acetolactate synthase I/II/III large subunit: ilvB (syc1366_c); acetolactate synthase I/III small subunit: ilvN (syc1672_c).
- Pyruvate => Acetyl-CoA. 2 Reduced ferredoxin + Acetyl-CoA + CO2 + 2 H+ <=> 2 Oxidized ferredoxin + Pyruvate + CoA (R01196, EC 1.2.7.1). Catalysed by pyruvate-ferredoxin/flavodoxin oxidoreductase: nifJ (syc1721_c).
